AGORA2 Escherichia coli TW14425: Biotin metabolism
Organism: Escherichia coli TW14425
17 reactions and 9 genes.

reaction | equation | compartment | EC | gene rule | PMID
8-amino-7-oxononanoate synthase | L-alanine + H+ + Pimeloyl-CoA ⇌ 8-Amino-7-oxononanoate + CO2 + CoA | cytosol | 2.3.1.47 | - | -
adenosylmethionine-8-amino-7-oxononanoate transaminase | 8-Amino-7-oxononanoate + S-Adenosyl-L-methionine ⇌ S-Adenosyl-4-methylthio-2-oxobutanoate + 7,8-Diaminononanoate | cytosol | 2.6.1.62 | 913087.3.4171.peg | -
dethiobiotin synthase | ATP + CO2 + 7,8-Diaminononanoate → ADP + Dethiobiotin + 3 H+ + phosphate | cytosol | 6.3.3.3 | 913087.3.4175.peg or 913087.3.4863.peg | -
Biotin synthase | S-Adenosyl-L-methionine + Dethiobiotin + Sulfur → Biotin + 5-Deoxyadenosine + H+ + L-methionine | cytosol | 2.8.1.6 | 913087.3.4172.peg | -
Biotin sulfoxide reductase | d-biotin d-sulfoxide + H+ + NADH → Biotin + H2O + NAD+ | cytosol | 1.-.-.- | TW14425_RS0117130 | -
Biotin sulfoxide reductase | d-biotin d-sulfoxide + H+ + NADPH → Biotin + H2O + NADP+ | cytosol | 1.-.-.- | TW14425_RS0117130 | -
biotin-carboxyl-carrier-protein:carbon-dioxide ligase (ADP-forming) | Holocarboxylase (biotin covalent bound to Lys residue of apoC) + ATP + Bicarbonate → ADP + Carboxybiotin-carboxyl-carrier protein + H+ + phosphate | cytosol | - | TW14425_RS0108885 and TW14425_RS0108880 and TW14425_RS0121615 and unknown gene | -
Malonyl-CoA methyltransferase BioC | S-Adenosyl-L-methionine + Malonyl-CoA → S-Adenosyl-L-homocysteine + Malonyl-CoA methyl ester | cytosol | 2.1.1.197 | - | -
Malonyl-CoA condensation catalyzed by FabH | H+ + Malonyl-[acyl-carrier protein] + Malonyl-CoA methyl ester → 3-ketoglutaryl-ACP methyl ester + CO2 + CoA | cytosol | - | - | -
3-ketoacyl-ACP-reductase (FabG) | 3-ketoglutaryl-ACP methyl ester + H+ + NADPH → 3-hydroxyglutaryl-ACP methyl ester + NADP+ | cytosol | - | - | -
3-hydroxyacyl-ACP-dehydratase (FabZ) | 3-hydroxyglutaryl-ACP methyl ester → Enoylglutaryl-ACP methyl ester + H2O | cytosol | - | - | -
Enoyl-ACP-reductase (FabI) | Enoylglutaryl-ACP methyl ester + H+ + NADPH → Glutaryl-ACP methyl ester + NADP+ | cytosol | - | - | -
Glutaryl-ACP condensation catalyzed by FabB or FabF | Glutaryl-ACP methyl ester + H+ + Malonyl-[acyl-carrier protein] → 3-ketopimeloyl-ACP methyl ester + acyl carrier protein + CO2 | cytosol | - | - | -
3-ketoacyl-ACP-reductase (FabG) | 3-ketopimeloyl-ACP methyl ester + H+ + NADPH → 3-hydroxypimeloyl-ACP methyl ester + NADP+ | cytosol | - | - | -
3-hydroxyacyl-ACP-dehydratase (FabZ) | 3-hydroxypimeloyl-ACP methyl ester → Enoylpimeloyl-ACP methyl ester + H2O | cytosol | - | - | -
Enoyl-ACP-reductase (FabI) | Enoylpimeloyl-ACP methyl ester + H+ + NADPH → NADP+ + Pimeloyl-ACP methyl ester | cytosol | - | - | -
Cleavage of ester from pimeloyl-ACP methyl ester (BioH) | H2O + Pimeloyl-ACP methyl ester → H+ + methanol + Pimeloyl-ACP | cytosol | 3.1.1.85 | 913087.3.1407_4.peg | -